One subsystem of iSynCJ816-mmc12 (knicos/GEM-VIS), a genome-scale metabolic model of Synechocystis sp. PCC 6803: 3 reactions and 4 genes.

reaction | equation | compartment | EC | gene rule | PMID
B-ketotiolase | 2 Acetyl-CoA -> Acetoacetyl-CoA + CoA | cytosol | 2.3.1.9 | slr1993 | -
acetoacetyl CoA reductase | Acetoacetyl-CoA + H+ + NADPH -> (R)-3-Hydroxybutanoyl-CoA + NADP+ | cytosol | 1.1.1.36 | slr1994 | -
PHB synthetase | (R)-3-Hydroxybutanoyl-CoA <-> CoA + Poly-beta-hydroxybutyrate | cytosol | 2.3.1.- | slr1829 and slr1830 | -

Genes: slr1993, slr1994, slr1829, slr1830

Subsystem: PHB byosynthesis